One subsystem of Path2Models BMID000000141587, a genome-scale metabolic model of Corynebacterium diphtheriae (strain BH8): 26 reactions and 44 genes.
The model assigns no subsystems; reactions are grouped by the KEGG pathway of their KEGG reaction, so a group may be only a fragment of its pathway. Arrows are two-way because the pipeline did not curate directions.

- D-fructofuranose 1,6-bisphosphate(4-) ⇌ D-glyceraldehyde 3-phosphate + glycerone phosphate in the intracellular. D-fructose-1,6-bisphosphate D-glyceraldehyde-3-phosphate-lyase (glycerone-phosphate-forming) (EC 4.1.2.13), encoded by CDBH8_2054 or MetaCyc_GHAI_2108_MONOMER.
- H(+) + ADP + glycerone phosphate ⇌ ATP + glycerone in the intracellular. ATP:glycerone phosphotransferase (EC 2.7.1.29), encoded by CDBH8_2330 or CDBH8_2331.
- H(+) + D-fructofuranose 1,6-bisphosphate(4-) + ADP ⇌ ATP + beta-D-fructofuranose 6-phosphate(2-) in the intracellular. ATP:D-fructose-6-phosphate 1-phosphotransferase (EC 2.7.1.11), encoded by CDBH8_1067 or CDBH8_0889 or MetaCyc_GHAI_1091_MONOMER or MetaCyc_GHAI_1465_MONOMER.
- H2O + D-fructofuranose 1,6-bisphosphate(4-) ⇌ beta-D-fructofuranose 6-phosphate(2-) + phosphate in the intracellular. D-Fructose-1,6-bisphosphate 1-phosphohydrolase (EC 3.1.3.11), encoded by CDBH8_0889 or CDBH8_1067 or MetaCyc_GHAI_913_MONOMER.
- H(+) + NADH(2-) + oxaloacetate ⇌ NAD(+) + (S)-malate in the intracellular. (S)-malate:NAD+ oxidoreductase (EC 1.1.1.299, 1.1.1.37, 1.1.1.38), encoded by CDBH8_1759.
- CoA + ATP + (S)-malate ⇌ (S)-malyl-CoA + ADP + phosphate in the intracellular. (S)-Malate:CoA ligase (ADP-forming) (EC 6.2.1.9), no gene assigned.
- acetyl-CoA(4-) + glyoxylate ⇌ (S)-malyl-CoA in the intracellular. (3S)-3-carboxy-3-hydroxypropanoyl-CoA glyoxylate-lyase (acetyl-CoA-forming) (EC 4.1.3.24), encoded by MetaCyc_GHAI_825_MONOMER.
- H(+) + NADH(2-) + 3-phospho-hydroxypyruvate ⇌ 3-phospho-D-glycerate + NAD(+) in the intracellular. 3-Phospho-D-glycerate:NAD+ 2-oxidoreductase (EC 1.1.1.95), encoded by CDBH8_1084 or MetaCyc_GHAI_1108_MONOMER.
- 3-phospho-D-glycerate ⇌ 2-phospho-D-glycerate in the intracellular. 2-Phospho-D-glycerate 2,3-phosphomutase (EC 5.4.2.1, 5.4.2.4), encoded by CDBH8_0328 or CDBH8_1652 or CDBH8_1745 or CDBH8_2228 or MetaCyc_GHAI_341_MONOMER or MetaCyc_GHAI_362_MONOMER or MetaCyc_GHAI_1689_MONOMER or MetaCyc_GHAI_1785_MONOMER or MetaCyc_GHAI_2286_MONOMER.
- H2O + phosphoenolpyruvate ⇌ 2-phospho-D-glycerate in the intracellular. 2-phospho-D-glycerate hydro-lyase (phosphoenolpyruvate-forming) (EC 4.2.1.11), encoded by CDBH8_0869 or MetaCyc_GHAI_892_MONOMER.
- H(+) + 2-phospho-D-glycerate + ADP ⇌ D-glycerate + ATP in the intracellular. ATP:(R)-glycerate 2-phosphotransferase (EC 2.7.1.165, 2.7.1.31), encoded by MetaCyc_GHAI_1572_MONOMER.
- H(+) + NADH(2-) + formaldehyde ⇌ methanol + NAD(+) in the intracellular. methanol:NAD+ oxidoreductase (EC 1.1.1.244), encoded by CDBH8_0232.
- hydrogen peroxide + formaldehyde ⇌ methanol + dioxygen in the intracellular. Methanol:oxygen oxidereductase (EC 1.1.3.13), encoded by CDBH8_0232.
- 2 H(+) + 2 ferrocytochrome c + formaldehyde ⇌ methanol + 2 ferricytochrome c in the intracellular. methanol:ferricytochrome-c oxidoreductase (EC 1.1.2.7), encoded by CDBH8_0232.
- 2-oxoglutarate + O-phospho-L-serine ⇌ 3-phospho-hydroxypyruvate + L-glutamate in the intracellular. 3-Phosphoserine:2-oxoglutarate aminotransferase (EC 2.6.1.52), encoded by CDBH8_0764 or MetaCyc_GHAI_785_MONOMER.
- H2O + O-phospho-L-serine ⇌ L-serine + phosphate in the intracellular. O-phospho-L-serine phosphohydrolase (EC 3.1.3.2, 3.1.3.26, 3.1.3.3, 3.1.3.8), encoded by CDBH8_1831 or MetaCyc_GHAI_1877_MONOMER.
- (6R)-5,10-methylenetetrahydrofolate + H2O + glycine ⇌ L-serine + (6S)-5,6,7,8-tetrahydrofolate in the intracellular. 5,10-Methylenetetrahydrofolate:glycine hydroxymethyltransferase (EC 2.1.2.1), encoded by CDBH8_0883 or MetaCyc_GHAI_907_MONOMER.
- H2O + glycine + 5,10-methylenetetrahydromethanopterin(3-) ⇌ L-serine + 5,6,7,8-tetrahydromethanopterin(3-) in the intracellular. 5,10-methylenetetrahydromethanopterin:glycine hydroxymethyltransferase (EC 2.1.2.-, 2.1.2.1), encoded by CDBH8_0883.
- L-serine + glyoxylate ⇌ glycine + 3-hydroxypyruvate in the intracellular. L-Serine:glyoxylate aminotransferase (EC 2.6.1.45), encoded by CDBH8_0883.
- CoA + acetyl phosphate(2-) ⇌ acetyl-CoA(4-) + phosphate in the intracellular. acetyl-CoA:phosphate acetyltransferase (EC 2.3.1.8), encoded by CDBH8_2017 or MetaCyc_GHAI_2072_MONOMER.
- H(+) + CO(2) + reduced ferredoxin + acetyl-CoA(4-) ⇌ CoA + oxidized ferredoxin + pyruvate in the intracellular. pyruvate:ferredoxin 2-oxidoreductase (CoA-acetylating) (EC 1.2.7.-, 1.2.7.1), encoded by CDBH8_0308 or CDBH8_0321 or CDBH8_0603 or CDBH8_1661.
- H2O + pyruvate + ATP ⇌ 2 H(+) + AMP + phosphoenolpyruvate + phosphate in the intracellular. ATP:pyruvate,water phosphotransferase (EC 2.7.9.2), encoded by CDBH8_1540.
- H(+) + oxaloacetate + phosphate ⇌ CO(2) + H2O + phosphoenolpyruvate in the intracellular. phosphate:oxaloacetate carboxy-lyase (adding phosphate;phosphoenolpyruvate-forming) (EC 4.1.1.31), encoded by CDBH8_1105 or CDBH8_2151.
- diphosphate(3-) + AMP + acetyl-CoA(4-) ⇌ CoA + acetate + ATP in the intracellular. Acetate:CoA ligase (AMP-forming) (EC 6.2.1.1), encoded by MetaCyc_GHAI_338_MONOMER.
- acetyl phosphate(2-) + ADP ⇌ acetate + ATP in the intracellular. ATP:acetate phosphotransferase (EC 2.7.2.1, 2.7.2.15), encoded by CDBH8_2016 or MetaCyc_GHAI_2071_MONOMER.
- formaldehyde + glutathione ⇌ S-(hydroxymethyl)glutathione(1-) in the intracellular. S-(hydroxymethyl)glutathione synthase (EC 4.4.1.22), no gene assigned.

Genes: CDBH8_2054, MetaCyc_GHAI_2108_MONOMER, CDBH8_0869, MetaCyc_GHAI_892_MONOMER, CDBH8_0328, CDBH8_1652, CDBH8_1745, CDBH8_2228, MetaCyc_GHAI_341_MONOMER, MetaCyc_GHAI_362_MONOMER, MetaCyc_GHAI_1689_MONOMER, MetaCyc_GHAI_1785_MONOMER, MetaCyc_GHAI_2286_MONOMER, CDBH8_1067, CDBH8_0889, MetaCyc_GHAI_1091_MONOMER, MetaCyc_GHAI_1465_MONOMER, MetaCyc_GHAI_913_MONOMER, CDBH8_1759, CDBH8_1084, MetaCyc_GHAI_1108_MONOMER, CDBH8_0764, MetaCyc_GHAI_785_MONOMER, CDBH8_1831, MetaCyc_GHAI_1877_MONOMER, CDBH8_0883, MetaCyc_GHAI_907_MONOMER, CDBH8_2017, MetaCyc_GHAI_2072_MONOMER, CDBH8_2016, MetaCyc_GHAI_2071_MONOMER, CDBH8_2330, CDBH8_2331, CDBH8_1105, CDBH8_2151, CDBH8_0232, CDBH8_0308, CDBH8_0321, CDBH8_0603, CDBH8_1661, CDBH8_1540, MetaCyc_GHAI_1572_MONOMER, MetaCyc_GHAI_825_MONOMER, MetaCyc_GHAI_338_MONOMER

Subsystem: Methane metabolism